One subsystem of 644_or_mb1_mdr_rdr_dp_mb2_lib_bz_fix (JorgeAEP/JorgeEspejel_MasterThesis), a genome-scale metabolic model of an organism or community that the file does not name: 47 reactions and 67 genes.
The model file names no subsystems; reactions are grouped by the subsystem or pathway that their identifiers have in BiGG, VMH, KEGG or MetaCyc, so a group may be only a fragment of its pathway.

1. ATP synthase (four protons for one ATP) (periplasm), EC 3.6.3.14
   ADP [cytosol] + 4 H+ [periplasm] + Phosphate [cytosol] <=> ATP [cytosol] + H2O [cytosol] + 3 H+ [cytosol]
   Genes: (JMCDPC_00782 and JMCDPC_00784 and JMCDPC_00786 and JMCDPC_00787 and JMCDPC_00788 and JMCDPC_00789) or (JMCDPC_00782 and JMCDPC_00783 and JMCDPC_00784 and JMCDPC_00785 and JMCDPC_00786 and JMCDPC_00787 and JMCDPC_00788) or (JMCDPC_00782 and JMCDPC_00784 and JMCDPC_00785 and JMCDPC_00786 and JMCDPC_00787 and JMCDPC_00788 and JMCDPC_00789)

2. Calcium transport via ABC system, EC 3.6.3.8
   ATP [cytosol] + Calcium [extracellular space] + H2O [cytosol] => ADP [cytosol] + Calcium [cytosol] + H+ [cytosol] + Phosphate [cytosol]

3. Cytochrome oxidase bd (ubiquinol-8: 2 protons)
   2 H+ [cytosol] + 0.5 O2 [cytosol] + Ubiquinol-8 [cytosol] => H2O [cytosol] + 2 H+ [extracellular space] + Ubiquinone-8 [cytosol]
   Genes: JMCDPC_02070 or (JMCDPC_02031 and JMCDPC_02032 and JMCDPC_02070)

4. Cytochrome oxidase bd (ubiquinol-8: 2 protons) (periplasm)
   2 H+ [cytosol] + 0.5 O2 [cytosol] + Ubiquinol-8 [cytosol] => H2O [cytosol] + 2 H+ [periplasm] + Ubiquinone-8 [cytosol]
   Genes: JMCDPC_02031 and JMCDPC_02032

5. Cytochrome oxidase bo3 (ubiquinol-8: 4 protons) (periplasm)
   4 H+ [cytosol] + 0.5 O2 [cytosol] + Ubiquinol-8 [cytosol] => H2O [cytosol] + 4 H+ [periplasm] + Ubiquinone-8 [cytosol]
   Genes: (JMCDPC_02069 and JMCDPC_02070) or (JMCDPC_02069 and JMCDPC_02070 and JMCDPC_02071) or (JMCDPC_02068 and JMCDPC_02069 and JMCDPC_02070 and JMCDPC_02071)

6. Formate dehydrogenase (quinone-8) (periplasm)
   Formate [periplasm] + 2 H+ [cytosol] + Ubiquinone-8 [cytosol] => CO2 [periplasm] + H+ [periplasm] + Ubiquinol-8 [cytosol]
   Genes: JMCDPC_04174

7. Formate dehydrogenase (quinone-8) (periplasm), EC 1.2.2.1
   Formate [periplasm] + 2 H+ [cytosol] + Ubiquinone-8 [cytosol] => CO2 [cytosol] + H+ [periplasm] + Ubiquinol-8 [cytosol]
   Genes: JMCDPC_04174

8. Glucose dehydrogenase (ubiquinone-8 as acceptor) (periplasm)
   D-Glucose [periplasm] + H2O [periplasm] + Ubiquinone-8 [cytosol] => D-Gluconate [periplasm] + H+ [periplasm] + Ubiquinol-8 [cytosol]
   Genes: JMCDPC_02865

9. Hydrogenase (ubiquinone-8: 2 protons) (periplasm)
   Hydrogen [cytosol] + 2 H+ [cytosol] + Ubiquinone-8 [cytosol] => 2 H+ [periplasm] + Ubiquinol-8 [cytosol]
   Genes: JMCDPC_00766

10. D-lactate dehydrogenase
   D-Lactate + Ubiquinone-8 => Pyruvate + Ubiquinol-8  (cytosol)
   Genes: JMCDPC_00631 and JMCDPC_00633 and JMCDPC_00844

11. L-Lactate dehydrogenase (ubiquinone), EC 1.1.2.3
   L-Lactate + Ubiquinone-8 => Pyruvate + Ubiquinol-8  (cytosol)
   Genes: JMCDPC_03990

12. NADH dehydrogenase (ubiquinone-8 & 3 protons) (periplasm), EC 1.6.5.3
   4 H+ [cytosol] + NADH [cytosol] + Ubiquinone-8 [cytosol] => 3 H+ [periplasm] + NAD+ [cytosol] + Ubiquinol-8 [cytosol]
   Genes: JMCDPC_02128 and JMCDPC_02130

13. NADH dehydrogenase (ubiquinone-8 )
   H+ + NADH + Ubiquinone-8 => NAD+ + Ubiquinol-8  (cytosol)
   Genes: JMCDPC_00564 or JMCDPC_00723 or JMCDPC_01678 or JMCDPC_02130 or JMCDPC_02846

14. NADPH Quinone Reductase (Ubiquinone-8)
   H+ + NADPH + Ubiquinone-8 => NADP+ + Ubiquinol-8  (cytosol)
   Genes: JMCDPC_00112 or JMCDPC_00564 or JMCDPC_04088

15. NAD transhydrogenase, EC 1.6.1.1, 1.6.1.2, 1.6.1.3
   NAD+ + NADPH => NADH + NADP+  (cytosol)
   Genes: JMCDPC_00044 and JMCDPC_00048

16. Nitrate reductase (Ubiquinol-8) (periplasm)
   2 H+ [cytosol] + Nitrate [cytosol] + Ubiquinol-8 [cytosol] => H2O [cytosol] + 2 H+ [periplasm] + Nitrite [cytosol] + Ubiquinone-8 [cytosol]
   Genes: (JMCDPC_00856 and JMCDPC_00857 and JMCDPC_00859) or (JMCDPC_00856 and JMCDPC_00857 and JMCDPC_00858 and JMCDPC_00859)

17. Nitrite Reductase (NADH), EC 1.7.1.15, 1.7.1.4
   5 H+ + 3 NADH + Nitrite => 2 H2O + 3 NAD+ + Ammonium  (cytosol)
   Genes: JMCDPC_01987 or JMCDPC_03396 or JMCDPC_03397 or (JMCDPC_01987 and JMCDPC_01989) or (JMCDPC_03396 and JMCDPC_03397)

18. Polyphosphate kinase
   ATP + Phosphate => ADP + Diphosphate  (cytosol)
   Genes: JMCDPC_00571 or JMCDPC_02389

19. Polyphosphate kinase
   ATP + Diphosphate => ADP + Inorganic triphosphate  (cytosol)
   Genes: JMCDPC_00571 or JMCDPC_02389

20. Quinol monooxygenase (Ubiquinol-8)
   2 O2 + Ubiquinol-8 => 2 H+ + 2 Superoxide anion + Ubiquinone-8  (cytosol)

21. Succinate dehyrdogenase
   FADH2 + Ubiquinone-8 => FAD + Ubiquinol-8  (cytosol)
   Genes: (JMCDPC_02026 and JMCDPC_02027 and JMCDPC_02690) or (JMCDPC_02055 and JMCDPC_02056 and JMCDPC_02057)

22. Succinate dehydrogenase (irreversible)
   Ubiquinone-8 + Succinate => Fumarate + Ubiquinol-8  (cytosol)
   Genes: JMCDPC_02057 or (JMCDPC_02055 and JMCDPC_02057) or (JMCDPC_02055 and JMCDPC_02057 and JMCDPC_02058)

23. Tetrathionate Dehydrogenase ubiquinone 8  periplasm
   Ubiquinol-8 [cytosol] + Tetrathionate [periplasm] => 2 H+ [periplasm] + Ubiquinone-8 [cytosol] + 2 Thiosulfate [periplasm]
   Genes: JMCDPC_04176

24. Thiosulfate Dehydrogenase menaquinone 8  periplasm
   2 H+ [periplasm] + Menaquinol 8 [cytosol] + Thiosulfate [periplasm] => Hydrogen sulfide [periplasm] + 2 H+ [cytosol] + Menaquinone 8 [cytosol] + Sulfite [periplasm]
   Genes: JMCDPC_04176

25. Formate Dehydrogenase (menaquinone-8) (periplasm)
   Formate [periplasm] + 2 H+ [cytosol] + Menaquinone 8 [cytosol] => CO2 [periplasm] + H+ [periplasm] + Menaquinol 8 [cytosol]
   Genes: JMCDPC_04174

26. Dimethyl sulfoxide reductase (Menaquinol 8) (periplasm)
   Dimethyl sulfoxide [periplasm] + Menaquinol 8 [cytosol] => Dimethyl sulfide [periplasm] + H2O [periplasm] + Menaquinone 8 [cytosol]
   Genes: JMCDPC_04176

27. Formate Dehydrogenase (menaquinone-8) (periplasm), EC 1.2.2.1
   Formate [periplasm] + 2 H+ [cytosol] + Menaquinone 8 [cytosol] => CO2 [cytosol] + H+ [periplasm] + Menaquinol 8 [cytosol]
   Genes: JMCDPC_04174

28. Nitrate reductase (Menaquinol-8)
   2 H+ [cytosol] + Menaquinol 8 [cytosol] + Nitrate [cytosol] => H2O [cytosol] + 2 H+ [extracellular space] + Menaquinone 8 [cytosol] + Nitrite [cytosol]
   Genes: JMCDPC_01986

29. Hydrogenase (menaquinone8: 2 protons) (periplasm)
   Hydrogen [cytosol] + 2 H+ [cytosol] + Menaquinone 8 [cytosol] => 2 H+ [periplasm] + Menaquinol 8 [cytosol]
   Genes: JMCDPC_00766

30. Nitrate reductase (Menaquinol-8) (periplasm)
   2 H+ [cytosol] + Menaquinol 8 [cytosol] + Nitrate [cytosol] => H2O [cytosol] + 2 H+ [periplasm] + Menaquinone 8 [cytosol] + Nitrite [cytosol]
   Genes: (JMCDPC_00856 and JMCDPC_00857 and JMCDPC_00859) or (JMCDPC_00856 and JMCDPC_00857 and JMCDPC_00858 and JMCDPC_00859)

31. L-Lactate dehydrogenase (menaquinone), EC 1.1.2.3
   L-Lactate + Menaquinone 8 => Menaquinol 8 + Pyruvate  (cytosol)
   Genes: JMCDPC_03990

32. Tetrathionate Dehydrogenase menaquinone 8  periplasm
   Menaquinol 8 [cytosol] + Tetrathionate [periplasm] => 2 H+ [periplasm] + Menaquinone 8 [cytosol] + 2 Thiosulfate [periplasm]
   Genes: JMCDPC_04176

33. NADH dehydrogenase (menaquinone-8 & 0 protons)
   H+ + Menaquinone 8 + NADH => Menaquinol 8 + NAD+  (cytosol)
   Genes: JMCDPC_01678 or JMCDPC_02130 or JMCDPC_02846 or (JMCDPC_02126 and JMCDPC_02128)

34. NADH dehydrogenase (menaquinone-8 & 3 protons) (periplasm), EC 1.6.5.3
   4 H+ [cytosol] + Menaquinone 8 [cytosol] + NADH [cytosol] => 3 H+ [periplasm] + Menaquinol 8 [cytosol] + NAD+ [cytosol]
   Genes: JMCDPC_02128 and JMCDPC_02130

35. NADPH Quinone Reductase (Menaquinone-8)
   H+ + Menaquinone 8 + NADPH => Menaquinol 8 + NADP+  (cytosol)
   Genes: JMCDPC_02846

36. Thiosulfate Dehydrogenase Demethylmenaquinol 8  periplasm
   2-Demethylmenaquinol 8 [cytosol] + 2 H+ [periplasm] + Thiosulfate [periplasm] => 2-Demethylmenaquinone 8 [cytosol] + Hydrogen sulfide [periplasm] + 2 H+ [cytosol] + Sulfite [periplasm]
   Genes: JMCDPC_04176

37. Hydrogenase (Demethylmenaquinone-8: 2 protons) (periplasm), EC 1.18.99.1
   2-Demethylmenaquinone 8 [cytosol] + Hydrogen [cytosol] + 2 H+ [cytosol] => 2-Demethylmenaquinol 8 [cytosol] + 2 H+ [periplasm]
   Genes: JMCDPC_00766

38. Dimethyl sulfoxide reductase (Demethylmenaquinol 8) (periplasm)
   2-Demethylmenaquinol 8 [cytosol] + Dimethyl sulfoxide [periplasm] => 2-Demethylmenaquinone 8 [cytosol] + Dimethyl sulfide [periplasm] + H2O [periplasm]
   Genes: JMCDPC_04176

39. NADH dehydrogenase (demethylmenaquinone-8 & 3 protons) (periplasm), EC 1.6.5.3
   2-Demethylmenaquinone 8 [cytosol] + 4 H+ [cytosol] + NADH [cytosol] => 2-Demethylmenaquinol 8 [cytosol] + 3 H+ [periplasm] + NAD+ [cytosol]
   Genes: JMCDPC_02128 and JMCDPC_02130

40. Tetrathionate Dehydrogenase Demethylmenaquinol 8 periplasm
   2-Demethylmenaquinol 8 [cytosol] + Tetrathionate [periplasm] => 2-Demethylmenaquinone 8 [cytosol] + 2 H+ [periplasm] + 2 Thiosulfate [periplasm]
   Genes: JMCDPC_04176

41. NADH dehydrogenase (demethylmenaquinone-8 & 0 protons)
   2-Demethylmenaquinone 8 + H+ + NADH => 2-Demethylmenaquinol 8 + NAD+  (cytosol)
   Genes: JMCDPC_01678 or JMCDPC_02130 or JMCDPC_02846 or (JMCDPC_02126 and JMCDPC_02128)

42. Thiosulfate Dehydrogenase ubiquinone 8  periplasm
   2 H+ [periplasm] + Ubiquinol-8 [cytosol] + Thiosulfate [periplasm] => Hydrogen sulfide [periplasm] + 2 H+ [cytosol] + Ubiquinone-8 [cytosol] + Sulfite [periplasm]
   Genes: JMCDPC_04176

43. NAD(P) transhydrogenase (periplasm), EC 1.6.1.1
   2 H+ [periplasm] + NADH [cytosol] + NADP+ [cytosol] => 2 H+ [cytosol] + NAD+ [cytosol] + NADPH [cytosol]
   Genes: JMCDPC_00044 and JMCDPC_00048

44. Thioredoxin reductase (NADPH), EC 1.6.4.5, 1.8.1.9
   H+ + NADPH + Oxidized thioredoxin => NADP+ + Reduced thioredoxin  (cytosol)
   Genes: JMCDPC_00029 or JMCDPC_01056 or JMCDPC_02422 or JMCDPC_02505 or JMCDPC_02810 or JMCDPC_03501 or JMCDPC_03516 or JMCDPC_04066 or (JMCDPC_01056 and JMCDPC_04066) or (JMCDPC_02404 and JMCDPC_04066)

45. Trithionate Reductase
   Ubiquinol-8 [cytosol] + Trithionate [extracellular space] => 4 H+ [cytosol] + Ubiquinone-8 [cytosol] + Sulfite [extracellular space] + Thiosulfate [extracellular space]
   Genes: JMCDPC_04176

46. Ubiquinol   cytochrome c reductase
   Ubiquinol-8 [cytosol] + 2 Ferricytochrome c C42H52FeN8O6S2 [cytosol] => Ubiquinone-8 [cytosol] + 2 H+ [periplasm] + 2 Ferrocytochrome c C42H53FeN8O6S2 [cytosol]
   Genes: JMCDPC_01382 and JMCDPC_01383 and JMCDPC_01384

47. Cytochrome c oxidase aa3  2 protons1 electron    periplasm
   2 Ferrocytochrome c C42H53FeN8O6S2 + 0.5 O2 + 2 H+ => 2 Ferricytochrome c C42H52FeN8O6S2 + H2O  (cytosol)
   Genes: JMCDPC_04252 and JMCDPC_04254 and JMCDPC_04256 and JMCDPC_04257

Subsystem: Oxidative Phosphorylation